One subsystem of AGORA2 Staphylococcus aureus M0646, a genome-scale metabolic model of Staphylococcus aureus M0646, version 2.01: 8 reactions and 5 genes.

1. 1-deoxy-D-xylulose 5-phosphate synthase, EC 4.1.3.37
   Glyceraldehyde 3-phosphate + H+ + Pyruvate => CO2 + 1-deoxy-D-xylulose 5-phosphate  (cytosol)

2. geranylgeranyltranstransferase, EC 2.5.1.81
   2-trans,6-trans,10-trans-geranylgeranyl diphosphate(3-) + Isopentenyl diphosphate => all-trans-Pentaprenyl diphosphate + Diphosphate  (cytosol)
   Genes: B709_RS16590 or B709_RS16600

3. trans-pentaprenyltranstransferase, EC 2.5.1.90
   Isopentenyl diphosphate + all-trans-Pentaprenyl diphosphate => all-trans-Hexaprenyl diphosphate + Diphosphate  (cytosol)
   Genes: B709_RS16590 or B709_RS16600

4. trans-hexaprenyltranstransferase, EC 2.5.1.30
   all-trans-Hexaprenyl diphosphate + Isopentenyl diphosphate => all-trans-Heptaprenyl diphosphate + Diphosphate  (cytosol)
   Genes: B709_RS16600 and B709_RS16590

5. all-trans-Heptaprenyltransferase, EC 2.5.1.90
   all-trans-Heptaprenyl diphosphate + Isopentenyl diphosphate => all-trans-Octaprenyl diphosphate + Diphosphate  (cytosol)

6. 2-C-methyl-D-erythritol 4-phosphate cytidylyltransferase, EC 2.7.7.60
   2-C-methyl-D-erythritol 4-phosphate + CTP + H+ => 4-(cytidine 5-diphospho)-2-C-methyl-D-erythritol + Diphosphate  (cytosol)
   Genes: B709_RS10530 or B709_RS10550

7. 4-(cytidine 5-diphospho)-2-C-methyl-D-erythritol kinase, EC 2.7.1.148
   4-(cytidine 5-diphospho)-2-C-methyl-D-erythritol + ATP => 2-phospho-4-(cytidine 5-diphospho)-2-C-methyl-D-erythritol + ADP + H+  (cytosol)
   Genes: B709_RS11525

8. prenyl transferase, EC 2.5.1.30
   Farnesyl diphosphate + 4 Isopentenyl diphosphate => all-trans-Heptaprenyl diphosphate + 4 Diphosphate  (cytosol)

Subsystem: Terpenoid backbone biosynthesis